A KEGG organism pathway
Organism: Treponema pallidum Fribourg-Blanc (Prokaryotes > Bacteria > Spirochaetota > Treponema)
Projected from a reference pathway through KEGG orthologs, so not all of it need apply to this organism.

## Genes
* TPFB_0694: 5-formyltetrahydrofolate cyclo-ligase [K01934; EC 6.3.3.2]
* glyA (TPFB_0329): glycine hydroxymethyltransferase [K00600; EC 2.1.2.1]

The pathway described above: Folate transport and metabolism - Treponema pallidum Fribourg-Blanc
KEGG pathway tpb04981
Class: Organismal Systems > Digestive system
